Galactose metabolism in Shewanella pealeana ATCC 700345
Subsystem of KBase model GCF_000018285.1, a genome-scale metabolic model of Shewanella pealeana ATCC 700345. It holds 4 reactions and 5 genes.
The model file names no subsystems; reactions are grouped by the subsystem or pathway that their identifiers have in BiGG, VMH, KEGG or MetaCyc, so a group may be only a fragment of its pathway.

- UDP-glucose <-> UDP-galactose in the cytosol. UDPglucose 4-epimerase (EC 5.1.3.2), encoded by SPEA_RS07545.
- UDP-galactose <-> UDP-D-galacto-1,4-furanose in the cytosol. UDP-D-galactopyranose furanomutase (EC 5.4.99.9), encoded by SPEA_RS03230.
- UTP + D-Galactose 1-phosphate <-> PPi + UDP-galactose in the cytosol. UTP:alpha-D-galactose-1-phosphate uridylyltransferase (EC 2.7.7.10), encoded by SPEA_RS08580.
- ATP + Galactose <-> ADP + H+ + D-Galactose 1-phosphate in the cytosol. ATP:D-galactose 1-phosphotransferase (EC 2.7.1.6), encoded by SPEA_RS08585 and SPEA_RS03080.

Genes: SPEA_RS07545, SPEA_RS03230, SPEA_RS08580, SPEA_RS08585, SPEA_RS03080